Path2Models BMID000000142043: Valine, leucine and isoleucine degradation
Organism: Chlamydophila pneumoniae AR39
14 reactions and 9 genes.
The model assigns no subsystems; reactions are grouped by the KEGG pathway of their KEGG reaction, so a group may be only a fragment of its pathway. Arrows are two-way because the pipeline did not curate directions.

- H(+) + [Dihydrolipoyllysine-residue (2-methylpropanoyl)transferase] S-(2-methylpropanoyl)dihydrolipoyllysine + Thiamine diphosphate <=> 2-Methyl-1-hydroxypropyl-TPP + Enzyme N6-(lipoyl)lysine in the intracellular. R07600 (EC 1.2.4.4), encoded by CP0743. KEGG R07600.
- 2 H(+) + 3-methyl-2-oxobutanoate + Thiamine diphosphate <=> CO(2) + 2-Methyl-1-hydroxypropyl-TPP in the intracellular. R07599 (EC 1.2.4.4), encoded by CP0743. KEGG R07599.
- 2 H(+) + (S)-3-methyl-2-oxovalerate + Thiamine diphosphate <=> CO(2) + 2-Methyl-1-hydroxybutyl-TPP in the intracellular. R07603 (EC 1.2.4.4), encoded by CP0743 or CP1037. KEGG R07603.
- H(+) + [Dihydrolipoyllysine-residue (2-methylpropanoyl)transferase] S-(2-methylbutanoyl)dihydrolipoyllysine + Thiamine diphosphate <=> 2-Methyl-1-hydroxybutyl-TPP + Enzyme N6-(lipoyl)lysine in the intracellular. R07604 (EC 1.2.4.4), encoded by CP0743 or CP1037. KEGG R07604.
- H(+) + NADH(2-) + Enzyme N6-(lipoyl)lysine <=> dihydrolipoylprotein + NAD(+) in the intracellular. enzyme N6-(dihydrolipoyl)lysine:NAD+ oxidoreductase (EC 1.8.1.4), encoded by CP1037 or CP0225 or CP0378 or CP0379 or CP0743 or CP0452 or CP0453 or CP0454. KEGG R07618.
- dihydrolipoylprotein + 2-methylbutanoyl-CoA <=> CoA + [Dihydrolipoyllysine-residue (2-methylpropanoyl)transferase] S-(2-methylbutanoyl)dihydrolipoyllysine in the intracellular. (S)-2-methylbutanoyl-CoA:enzyme N6-(dihydrolipoyl)lysine S-(2-methylbutanoyl)transferase (EC 2.3.1.168), encoded by CP0743 or CP1037. KEGG R03174.
- H2O + (3R)-beta-leucine zwitterion + NAD(+) <=> H(+) + NADH(2-) + NH4(+) + 3-oxo-4-methylpentanoate in the intracellular. (3R)-beta-leucine:NAD+ oxidoreductase(deaminating) (EC 1.4.1.9), encoded by CP0947. KEGG R03960.
- H(+) + NADH(2-) + NH4(+) + 4-methyl-2-oxopentanoate <=> L-leucine zwitterion + H2O + NAD(+) in the intracellular. L-leucine:NAD+ oxidoreductase (deaminating) (EC 1.4.1.9), encoded by CP0947. KEGG R01088.
- 4-methyl-2-oxopentanoate + L-glutamate <=> L-leucine zwitterion + 2-oxoglutarate in the intracellular. L-Leucine:2-oxoglutarate aminotransferase (EC 2.6.1.42, 2.6.1.6, 2.6.1.67), encoded by CP0947. KEGG R01090.
- 3-methyl-2-oxobutanoate + L-glutamate <=> L-valine zwitterion + 2-oxoglutarate in the intracellular. L-Valine:2-oxoglutarate aminotransferase (EC 2.6.1.42, 2.6.1.6), encoded by CP0947. KEGG R01214.
- 2-oxoglutarate + L-isoleucine zwitterion <=> (S)-3-methyl-2-oxovalerate + L-glutamate in the intracellular. L-Isoleucine:2-oxoglutarate aminotransferase (EC 2.6.1.42, 2.6.1.67), encoded by CP0947. KEGG R02199.
- H(+) + NADH(2-) + NH4(+) + 3-methyl-2-oxobutanoate <=> L-valine zwitterion + H2O + NAD(+) in the intracellular. L-Valine:NAD+ oxidoreductase(deaminating) (EC 1.4.1.23, 1.4.1.9), encoded by CP0947. KEGG R01434.
- H(+) + [Dihydrolipoyllysine-residue (2-methylpropanoyl)transferase] S-(3-methylbutanoyl)dihydrolipoyllysine + Thiamine diphosphate <=> 3-Methyl-1-hydroxybutyl-TPP + Enzyme N6-(lipoyl)lysine in the intracellular. R07602 (EC 1.2.4.4), encoded by CP0743. KEGG R07602.
- 2 H(+) + 4-methyl-2-oxopentanoate + Thiamine diphosphate <=> CO(2) + 3-Methyl-1-hydroxybutyl-TPP in the intracellular. R07601 (EC 1.2.4.4), encoded by CP0743. KEGG R07601.